One subsystem of Path2Models BMID000000141308, a genome-scale metabolic model of Klebsiella pneumoniae (strain 342): 25 reactions and 49 genes.
The model assigns no subsystems; reactions are grouped by the KEGG pathway of their KEGG reaction, so a group may be only a fragment of its pathway. Arrows are two-way because the pipeline did not curate directions.

1. Acetyl-CoA:acetyl-CoA C-acetyltransferase, EC 2.3.1.16, 2.3.1.9
   CoA + acetoacetyl-CoA(4-) ⇌ 2 acetyl-CoA(4-)  (intracellular)
   Genes: KPK_0844 or KPK_2276 or KPK_2972
   KEGG R00238

2. 3-Oxopropanoate:NAD+ oxidoreductase (decarboxylating, CoA-acetylating), EC 1.2.1.-, 1.2.1.18, 1.2.1.27
   CoA + 3-oxopropanoate + NAD(+) ⇌ NADH(2-) + CO(2) + acetyl-CoA(4-)  (intracellular)
   Genes: KPK_4997
   KEGG R00705

3. 3-Oxopropanoate:NADP+ oxidoreductase (decarboxylating, CoA-acetylating), EC 1.2.1.-, 1.2.1.18
   CO(2) + acetyl-CoA(4-) + NADPH ⇌ CoA + 3-oxopropanoate + NADP(+)  (intracellular)
   Genes: KPK_4997 or MetaCyc_GI0B_1728_MONOMER
   KEGG R00706

4. beta-alanine:2-oxoglutarate aminotransferase, EC 2.6.1.19, 2.6.1.55
   3-oxopropanoate + L-glutamate ⇌ beta-alanine zwitterion + 2-oxoglutarate  (intracellular)
   Genes: KPK_4007 or KPK_0288 or KPK_4477 or MetaCyc_GI0B_288_MONOMER or MetaCyc_GI0B_4478_MONOMER
   KEGG R00908

5. L-Alanine:3-oxopropanoate aminotransferase, EC 2.6.1.18
   3-oxopropanoate + L-alanine zwitterion ⇌ beta-alanine zwitterion + pyruvate  (intracellular)
   Genes: KPK_0288 or KPK_4007 or KPK_4477
   KEGG R00907

6. 3-oxopropanoate:NADP+ oxidoreductase (CoA-malonylating), EC 1.2.1.-, 1.2.1.18, 1.2.1.75
   H(+) + malonyl-CoA(5-) + NADPH ⇌ CoA + 3-oxopropanoate + NADP(+)  (intracellular)
   Genes: KPK_4997
   KEGG R00740

7. 3-hydroxypropanoate:NAD+ oxidoreductase, EC 1.1.1.59
   H(+) + NADH(2-) + 3-oxopropanoate ⇌ NAD(+) + 3-hydroxypropanoate  (intracellular)
   Genes: MetaCyc_GI0B_3996_MONOMER
   KEGG R01608

8. (S)-Methylmalonate semialdehyde:NAD+ oxidoreductase (CoA-propanoylating), EC 1.2.1.27
   CoA + NAD(+) + (S)-methylmalonate semialdehyde ⇌ NADH(2-) + CO(2) + propionyl-CoA(4-)  (intracellular)
   Genes: KPK_4997
   KEGG R00935

9. Propane-1,3-diol:NAD+ 1-oxidoreductase, EC 1.1.1.1, 1.1.1.202
   H(+) + NADH(2-) + propanal ⇌ propan-1-ol + NAD(+)  (intracellular)
   Genes: KPK_0624 or KPK_0898 or MetaCyc_GI0B_690_MONOMER or MetaCyc_GI0B_2504_MONOMER or MetaCyc_GI0B_2110_MONOMER or MetaCyc_GI0B_2398_MONOMER
   KEGG R02377

10. propanal:NAD+ oxidoreductase (CoA-acylating), EC 1.2.1.10, 1.2.1.27
   H(+) + NADH(2-) + propionyl-CoA(4-) ⇌ CoA + NAD(+) + propanal  (intracellular)
   Genes: KPK_0899
   KEGG R09097

11. Propane-1,2-diol:NAD+ oxidoreductase, EC 1.1.1.77
   H(+) + NADH(2-) + (S)-lactaldehyde ⇌ propane-1,2-diol + NAD(+)  (intracellular)
   Genes: KPK_0969
   KEGG R02257

12. propane-1,2-diol hydro-lyase, EC 4.2.1.28
   H2O + propanal ⇌ propane-1,2-diol  (intracellular)
   Genes: KPK_0908 or KPK_0909 or KPK_0910
   KEGG R02376

13. 3-Oxopropanoate:NAD+ oxidoreductase (decarboxylating, CoA-acetylating), EC 1.2.1.18
   H(+) + NADH(2-) + (R)-methylmalonyl-CoA(5-) ⇌ CoA + NAD(+) + (S)-methylmalonate semialdehyde  (intracellular)
   Genes: KPK_4997
   KEGG R03381

14. 2-Hydroxybutyrate:NAD+ oxidoreductase, EC 1.1.1.27
   H(+) + NADH(2-) + 2-oxobutanoate ⇌ 2-hydroxybutyrate + NAD(+)  (intracellular)
   Genes: KPK_2747
   KEGG R01000

15. propanoyl-CoA:phosphate propanoyltransferase, EC 2.3.1.8, 2.3.1.n10
   CoA + propanoyl phosphate ⇌ propionyl-CoA(4-) + phosphate  (intracellular)
   Genes: KPK_1459 or KPK_4886 or KPK_0903
   KEGG R00921

16. propanoyl-CoA:formate C-propanoyltransferase, EC 2.3.1.54
   formate + propionyl-CoA(4-) ⇌ CoA + 2-oxobutanoate  (intracellular)
   Genes: KPK_2017 or KPK_3553 or KPK_3628 or KPK_3709 or KPK_4883
   KEGG R06987

17. Propionyladenylate:CoA propionyltransferase, EC 6.2.1.1, 6.2.1.17
   H(+) + AMP + propionyl-CoA(4-) ⇌ CoA + propanoyl-AMP(1-)  (intracellular)
   Genes: KPK_5191
   KEGG R00926

18. ATP:propanoate adenylyltransferase, EC 2.8.3.1, 6.2.1.1, 6.2.1.17
   H(+) + ATP + propionate ⇌ diphosphate(3-) + propanoyl-AMP(1-)  (intracellular)
   Genes: KPK_5191
   KEGG R01354

19. Acetyl-CoA:carbon-dioxide ligase (ADP-forming), EC 6.4.1.2
   H(+) + malonyl-CoA(5-) + ADP + phosphate ⇌ acetyl-CoA(4-) + ATP + bicarbonate  (intracellular)
   Genes: KPK_0452 or KPK_0453 or KPK_1438 or KPK_4535
   KEGG R00742

20. 3-Hydroxypropionyl-CoA hydro-lyase, EC 4.2.1.116, 4.2.1.17
   H2O + acryloyl-CoA(4-) ⇌ 3-hydroxypropanoyl-CoA(4-)  (intracellular)
   Genes: KPK_1416 or KPK_2995 or KPK_5333
   KEGG R03045

21. glycerone-phosphate phosphate-lyase (methylglyoxal-forming), EC 4.2.3.3
   methylglyoxal + phosphate ⇌ glycerone phosphate  (intracellular)
   Genes: KPK_3576 or MetaCyc_GI0B_3577_MONOMER
   KEGG R01016

22. ATP:propanoate phosphotransferase, EC 2.7.2.1, 2.7.2.15
   ATP + propionate ⇌ propanoyl phosphate + ADP  (intracellular)
   Genes: KPK_2016 or KPK_0893 or KPK_1460 or MetaCyc_GI0B_894_MONOMER or MetaCyc_GI0B_2017_MONOMER
   KEGG R01353

23. (2S,3R)-3-Hydroxybutane-1,2,3-tricarboxylate hydro-lyase, EC 4.2.1.99
   (2S,3R)-3-hydroxybutane-1,2,3-tricarboxylate ⇌ (Z)-but-2-ene-1,2,3-tricarboxylate + H2O  (intracellular)
   Genes: KPK_4614
   KEGG R04425

24. Succinate:CoA ligase (ADP-forming), EC 6.2.1.4, 6.2.1.5
   ADP + phosphate + succinyl-CoA(5-) ⇌ CoA + succinate(2-) + ATP  (intracellular)
   Genes: KPK_3835 or KPK_3836
   KEGG R00405

25. Succinate:CoA ligase (GDP-forming), EC 6.2.1.4
   H(+) + CoA + succinate(2-) + GTP ⇌ GDP(2-) + phosphate + succinyl-CoA(5-)  (intracellular)
   Genes: KPK_3835 or KPK_3836
   KEGG R00432

Genes: KPK_3835, KPK_3836, KPK_0844, KPK_2276, KPK_2972, KPK_4997, KPK_1416, KPK_2995, KPK_5333, MetaCyc_GI0B_1728_MONOMER, KPK_4007, KPK_0288, KPK_4477, MetaCyc_GI0B_288_MONOMER, MetaCyc_GI0B_4478_MONOMER, KPK_0624, KPK_0898, MetaCyc_GI0B_690_MONOMER, MetaCyc_GI0B_2504_MONOMER, MetaCyc_GI0B_2110_MONOMER, MetaCyc_GI0B_2398_MONOMER, KPK_0908, KPK_0909, KPK_0910, KPK_0899, KPK_3576, MetaCyc_GI0B_3577_MONOMER, KPK_0969, KPK_0452, KPK_0453, KPK_1438, KPK_4535, KPK_1459, KPK_4886, KPK_0903, KPK_2017, KPK_3553, KPK_3628, KPK_3709, KPK_4883, KPK_2016, KPK_0893, KPK_1460, MetaCyc_GI0B_894_MONOMER, MetaCyc_GI0B_2017_MONOMER, KPK_4614, KPK_5191, KPK_2747, MetaCyc_GI0B_3996_MONOMER

Subsystem: Propanoate metabolism